# Biosynthesis of secondary metabolites - Lacimicrobium alkaliphilum (part 2 of 3)
KEGG pathway lal01110
Organism: Lacimicrobium alkaliphilum (Prokaryotes > Bacteria > other Gammaproteobacteria > Lacimicrobium)
Projected from a reference pathway through KEGG orthologs, so not all of it need apply to this organism.

C5 isoprenoid biosynthesis, non-mevalonate pathway (module M00096, partly present):
7. 1-Hydroxy-2-methyl-2-butenyl 4-diphosphate <=> Isopentenyl diphosphate. 1-Hydroxy-2-methyl-2-butenyl 4-diphosphate + 2 Reduced ferredoxin + 2 H+ <=> Isopentenyl diphosphate + 2 Oxidized ferredoxin + H2O (R05884, EC 1.17.7.4). Catalysed by 4-hydroxy-3-methylbut-2-en-1-yl diphosphate reductase: ispH (AT746_13520).
8. Isopentenyl diphosphate <=> Dimethylallyl diphosphate. Reaction R01123. No gene is listed for this step.

Lysine biosynthesis, DAP aminotransferase pathway, aspartate => lysine (module M00527, partly present):
1. L-Aspartate <=> 4-Phospho-L-aspartate. Reaction R00480 (AT746_19485, thrA), as in step 1 of module M00018.
2. 4-Phospho-L-aspartate <=> L-Aspartate 4-semialdehyde. Reaction R02291 (AT746_05145), as in step 2 of module M00018.
3. L-Aspartate 4-semialdehyde <=> (2S,4S)-4-Hydroxy-2,3,4,5-tetrahydrodipicolinate. L-Aspartate 4-semialdehyde + Pyruvate <=> (2S,4S)-4-Hydroxy-2,3,4,5-tetrahydrodipicolinate + H2O (R10147, EC 4.3.3.7). Catalysed by 4-hydroxy-tetrahydrodipicolinate synthase: AT746_09365.
4. (2S,4S)-4-Hydroxy-2,3,4,5-tetrahydrodipicolinate <=> 2,3,4,5-Tetrahydrodipicolinate. 2,3,4,5-Tetrahydrodipicolinate + NAD+ + H2O <=> (2S,4S)-4-Hydroxy-2,3,4,5-tetrahydrodipicolinate + NADH + H+ (R04198, EC 1.17.1.8). Catalysed by 4-hydroxy-tetrahydrodipicolinate reductase: AT746_07840. Alternatively: 2,3,4,5-Tetrahydrodipicolinate + NADP+ + H2O <=> (2S,4S)-4-Hydroxy-2,3,4,5-tetrahydrodipicolinate + NADPH + H+ (R04199, EC 1.17.1.8). Catalysed by 4-hydroxy-tetrahydrodipicolinate reductase: AT746_07840.
5. 2,3,4,5-Tetrahydrodipicolinate <=> LL-2,6-Diaminoheptanedioate. Reaction R07613. No gene is listed for this step.
6. LL-2,6-Diaminoheptanedioate <=> meso-2,6-Diaminoheptanedioate (R02735, EC 5.1.1.7). Catalysed by diaminopimelate epimerase: dapF (AT746_19380).
7. meso-2,6-Diaminoheptanedioate <=> L-Lysine. meso-2,6-Diaminoheptanedioate <=> L-Lysine + CO2 (R00451, EC 4.1.1.20). Catalysed by diaminopimelate decarboxylase: AT746_13315, AT746_19385.

Pantothenate biosynthesis, valine/L-aspartate => pantothenate (module M00119, partly present):
1. L-Valine <=> 3-Methyl-2-oxobutanoic acid. Reaction R01214 (AT746_07705, AT746_19325), as in step 5 of module M00019.
2. 3-Methyl-2-oxobutanoic acid <=> 2-Dehydropantoate. 5,10-Methylenetetrahydrofolate + 3-Methyl-2-oxobutanoic acid + H2O <=> Tetrahydrofolate + 2-Dehydropantoate (R01226, EC 2.1.2.11). Catalysed by 3-methyl-2-oxobutanoate hydroxymethyltransferase: panB (AT746_02310).
3. 2-Dehydropantoate <=> (R)-Pantoate. (R)-Pantoate + NADP+ <=> 2-Dehydropantoate + NADPH + H+ (R02472, EC 1.1.1.169). Catalysed by 2-dehydropantoate 2-reductase: AT746_10585, AT746_13715.
4. New starting compound: L-Aspartate <=> beta-Alanine. L-Aspartate <=> beta-Alanine + CO2 (R00489, EC 4.1.1.15). Catalysed by glutamate decarboxylase: AT746_02325.
5. (R)-Pantoate + beta-Alanine <=> Pantothenate. ATP + (R)-Pantoate + beta-Alanine <=> AMP + Diphosphate + Pantothenate (R02473, EC 6.3.2.1). Catalysed by pantoate--beta-alanine ligase: AT746_02315.

Ornithine-ammonia cycle (module M00978, partly present):
1. Ammonia <=> L-Glutamine. ATP + L-Glutamate + Ammonia <=> ADP + Orthophosphate + L-Glutamine (R00253, EC 6.3.1.2). Catalysed by glutamine synthetase: glnA (AT746_00850), AT746_07215, AT746_07235.
2. L-Glutamine <=> Carbamoyl phosphate. 2 ATP + L-Glutamine + HCO3- + H2O <=> 2 ADP + Orthophosphate + L-Glutamate + Carbamoyl phosphate (R00575, EC 6.3.5.5). Catalysed by carbamoyl-phosphate synthase large subunit: carB (AT746_07850); carbamoyl-phosphate synthase small subunit: AT746_07845.
3. Carbamoyl phosphate <=> L-Citrulline. Carbamoyl phosphate + L-Ornithine <=> Orthophosphate + L-Citrulline (R01398, EC 2.1.3.3). Catalysed by ornithine carbamoyltransferase: AT746_17985.
4. L-Citrulline <=> N-(L-Arginino)succinate. ATP + L-Citrulline + L-Aspartate <=> AMP + Diphosphate + N-(L-Arginino)succinate (R01954, EC 6.3.4.5). Catalysed by argininosuccinate synthase: AT746_17980.
5. N-(L-Arginino)succinate <=> L-Arginine. N-(L-Arginino)succinate <=> Fumarate + L-Arginine (R01086, EC 4.3.2.1). Catalysed by argininosuccinate lyase / amino-acid N-acetyltransferase: AT746_17975.
6. L-Arginine <=> CO2 + Ammonia. Reaction R13308. No gene is listed for this step.

Trehalose biosynthesis, D-glucose-1P => trehalose (module M00565, partly present):
1. D-Glucose 1-phosphate <=> ADP-glucose. ATP + D-Glucose 1-phosphate <=> Diphosphate + ADP-glucose (R00948, EC 2.7.7.27). Catalysed by glucose-1-phosphate adenylyltransferase: glgC (AT746_00955), glgC (AT746_05100).
2. ADP-glucose <=> Amylose. ADP-glucose + Amylose <=> ADP + Amylose (R02421, EC 2.4.1.21). Catalysed by starch synthase: AT746_00960.
3. Amylose <=> Starch (R02110, EC 2.4.1.18). Catalysed by 1,4-alpha-glucan branching enzyme: AT746_08015.
4. Starch <=> Maltodextrin. Starch + n H2O <=> (n+1) Maltodextrin (R11261, EC 3.2.1.68). Catalysed by isoamylase: AT746_08020.
5. Maltodextrin <=> 1-alpha-D-[(1->4)-alpha-D-Glucosyl](n-1)-alpha-D-glucopyranoside. Reaction R01824. No gene is listed for this step.
6. 1-alpha-D-[(1->4)-alpha-D-Glucosyl](n-1)-alpha-D-glucopyranoside <=> alpha,alpha-Trehalose. Reaction R11256. No gene is listed for this step.

dTDP-L-Rha biosynthesis, Glc-1P => dTDP-L-Rha (module M00793, partly present):
1. D-Glucose 1-phosphate <=> dTDP-glucose. dTTP + D-Glucose 1-phosphate <=> Diphosphate + dTDP-glucose (R02328, EC 2.7.7.24). Catalysed by glucose-1-phosphate thymidylyltransferase: AT746_12800, AT746_14045.
2. dTDP-glucose <=> dTDP-4-oxo-6-deoxy-D-glucose. dTDP-glucose <=> dTDP-4-oxo-6-deoxy-D-glucose + H2O (R06513, EC 4.2.1.46). Catalysed by dTDP-glucose 4,6-dehydratase: AT746_12795, AT746_14030.
3. dTDP-4-oxo-6-deoxy-D-glucose <=> dTDP-4-dehydro-beta-L-rhamnose (R06514, EC 5.1.3.13). Catalysed by dTDP-4-dehydrorhamnose 3,5-epimerase: AT746_14040.
4. dTDP-4-dehydro-beta-L-rhamnose <=> dTDP-L-rhamnose. Reaction R02777. No gene is listed for this step.

C10-C20 isoprenoid biosynthesis, bacteria (module M00364, partly present):
1. Dimethylallyl diphosphate + Isopentenyl diphosphate <=> Geranyl diphosphate. Dimethylallyl diphosphate + Isopentenyl diphosphate <=> Diphosphate + Geranyl diphosphate (R01658, EC 2.5.1.1). Catalysed by farnesyl diphosphate synthase: AT746_16155.
2. Geranyl diphosphate + Isopentenyl diphosphate <=> trans,trans-Farnesyl diphosphate. Geranyl diphosphate + Isopentenyl diphosphate <=> Diphosphate + trans,trans-Farnesyl diphosphate (R02003, EC 2.5.1.10). Catalysed by farnesyl diphosphate synthase: AT746_16155.
3. trans,trans-Farnesyl diphosphate + Isopentenyl diphosphate <=> Geranylgeranyl diphosphate. Reaction R02061. No gene is listed for this step.

Further reactions:
- 7,9,12-Octaketide intermediate 3 <=> Octaketide bicyclic intermediate. 7,9,12-Octaketide intermediate 3 <=> Octaketide bicyclic intermediate + H2O (R09305, EC 4.-.-.-). Catalysed by cyclase: AT746_04175.
- 3-Oxo-OPC8-CoA <=> OPC6-CoA. OPC6-CoA + Acetyl-CoA <=> CoA + 3-Oxo-OPC8-CoA (R07891, EC 2.3.1.16). Catalysed by acetyl-CoA acyltransferase: AT746_06295, fadA (AT746_18380).
- 3-Oxo-OPC6-CoA <=> OPC4-CoA. OPC4-CoA + Acetyl-CoA <=> CoA + 3-Oxo-OPC6-CoA (R07895, EC 2.3.1.16). Catalysed by acetyl-CoA acyltransferase: AT746_06295, fadA.
- 3-Oxo-OPC4-CoA <=> (+)-7-Isojasmonic acid CoA. (+)-7-Isojasmonic acid CoA + Acetyl-CoA <=> CoA + 3-Oxo-OPC4-CoA (R07899, EC 2.3.1.16). Catalysed by acetyl-CoA acyltransferase: AT746_06295, fadA.
- Acetyl-CoA <=> Acetoacetyl-CoA. 2 Acetyl-CoA <=> CoA + Acetoacetyl-CoA (R00238, EC 2.3.1.16, 2.3.1.9). Catalysed by acetyl-CoA C-acetyltransferase: AT746_08770, AT746_17445, AT746_17450; acetyl-CoA acyltransferase: AT746_06295, fadA.
- (S)-3-Hydroxy-3-methylglutaryl-CoA <=> (R)-Mevalonate. (R)-Mevalonate + CoA + 2 NADP+ <=> (S)-3-Hydroxy-3-methylglutaryl-CoA + 2 NADPH + 2 H+ (R02082, EC 1.1.1.34). Catalysed by hydroxymethylglutaryl-CoA reductase (NADPH): AT746_06285, AT746_15995.
- trans-Anhydromevalonate 5-phosphate <=> Isopentenyl phosphate. trans-Anhydromevalonate 5-phosphate <=> Isopentenyl phosphate + CO2 (R12895, EC 4.1.1.126). Catalysed by flavin prenyltransferase: AT746_00705.
- 2-Phosphoglycolate <=> Glycolate. 2-Phosphoglycolate + H2O <=> Glycolate + Orthophosphate (R01334, EC 3.1.3.18). Catalysed by phosphoglycolate phosphatase: AT746_08925.
- Hydrogen peroxide <=> Oxygen. 2 Hydrogen peroxide <=> Oxygen + 2 H2O (R00009, EC 1.11.1.6). Catalysed by catalase: AT746_01870.
- Glycine <=> L-Serine. 5,10-Methylenetetrahydrofolate + Glycine + H2O <=> Tetrahydrofolate + L-Serine (R00945, EC 2.1.2.1). Catalysed by glycine hydroxymethyltransferase: glyA (AT746_13775).
- D-Glycerate <=> 3-Phospho-D-glycerate. ATP + D-Glycerate <=> ADP + 3-Phospho-D-glycerate (R01514, EC 2.7.1.31). Catalysed by D-glycerate 3-kinase: AT746_01430.
- Glycine <=> Ammonia. Glycine + Tetrahydrofolate + NAD+ <=> 5,10-Methylenetetrahydrofolate + Ammonia + CO2 + NADH + H+ (R01221, EC 1.4.1.27). Catalysed by dihydrolipoyl dehydrogenase: AT746_16075; glycine cleavage system T protein (aminomethyltransferase): gcvT (AT746_04205); glycine cleavage system H protein: AT746_04210.
- 1,4-Dihydroxy-2-naphthoate + all-trans-Polyprenyl diphosphate <=> Demethylmenaquinol. all-trans-Polyprenyl diphosphate + 1,4-Dihydroxy-2-naphthoate <=> Demethylmenaquinol + Diphosphate + CO2 (R10757, EC 2.5.1.74). Catalysed by 1,4-dihydroxy-2-naphthoate polyprenyltransferase: AT746_09110.
- Demethylmenaquinol <=> Menaquinol. Demethylmenaquinol + S-Adenosyl-L-methionine <=> Menaquinol + S-Adenosyl-L-homocysteine (R09736, EC 2.1.1.163). Catalysed by demethylmenaquinone methyltransferase / 2-methoxy-6-polyprenyl-1,4-benzoquinol methylase: ubiE.
- D-Mannose 6-phosphate <=> D-Mannose 1-phosphate (R01818, EC 5.4.2.8). Catalysed by phosphomannomutase: AT746_05260.
- D-Mannose 1-phosphate <=> GDP-mannose. GTP + D-Mannose 1-phosphate <=> Diphosphate + GDP-mannose (R00885, EC 2.7.7.13). Catalysed by mannose-1-phosphate guanylyltransferase: cpsB (AT746_05265).
- Anthraniloyl-CoA <=> 2-Methylquinolin-4-ol. Anthraniloyl-CoA + 2 Malonyl-CoA <=> 2-Methylquinolin-4-ol + 3 CO2 + 3 CoA (R12049, EC 2.3.1.-). Catalysed by acyl carrier protein: AT746_08965, AT746_13305.
- Indoleglycerol phosphate <=> Indole. Indoleglycerol phosphate <=> Indole + D-Glyceraldehyde 3-phosphate (R02340, EC 4.2.1.20). Catalysed by tryptophan synthase alpha chain: AT746_11085; tryptophan synthase beta chain: AT746_11080.
- L-Methionine <=> S-Adenosyl-L-methionine. Orthophosphate + Diphosphate + S-Adenosyl-L-methionine <=> ATP + L-Methionine + H2O (R00177, EC 2.5.1.6). Catalysed by S-adenosylmethionine synthetase: AT746_15745.
- L-Tryptophan <=> 7-Chloro-L-tryptophan. L-Tryptophan + FADH2 + Cl- + Oxygen + H+ <=> 7-Chloro-L-tryptophan + FAD + 2 H2O (R09570, EC 1.14.19.9). Catalysed by tryptophan 7-halogenase: AT746_03955, AT746_09735, AT746_17110, AT746_17125, AT746_17575, AT746_17600, AT746_17605, AT746_17610.
- Chorismate <=> Prephenate (R01715, EC 5.4.99.5). Catalysed by chorismate mutase / prephenate dehydrogenase: tyrA (AT746_05645).
- Phenylpyruvate <=> L-Phenylalanine. L-Phenylalanine + 2-Oxoglutarate <=> Phenylpyruvate + L-Glutamate (R00694, EC 2.6.1.1, 2.6.1.9). Catalysed by aspartate aminotransferase: AT746_10805; histidinol-phosphate aminotransferase: AT746_12370.
- alpha-Isopropylmalate <=> 2-Isopropylmaleate. alpha-Isopropylmalate <=> 2-Isopropylmaleate + H2O (R03968, EC 4.2.1.33). Catalysed by 3-isopropylmalate/(R)-2-methylmalate dehydratase small subunit: leuD (AT746_14160).
- (2R,3S)-3-Isopropylmalate <=> 2-Isopropylmaleate. (2R,3S)-3-Isopropylmalate <=> 2-Isopropylmaleate + H2O (R04001, EC 4.2.1.33). Catalysed by 3-isopropylmalate/(R)-2-methylmalate dehydratase small subunit: leuD.
- (2R,3S)-3-Isopropylmalate <=> (2S)-2-Isopropyl-3-oxosuccinate. (2R,3S)-3-Isopropylmalate + NAD+ <=> (2S)-2-Isopropyl-3-oxosuccinate + NADH + H+ (R04426, EC 1.1.1.85). Catalysed by 3-isopropylmalate dehydrogenase: AT746_14150.
- L-Glutamate + L-Cysteine => gamma-L-Glutamyl-L-cysteine. ATP + L-Glutamate + L-Cysteine <=> ADP + Orthophosphate + gamma-L-Glutamyl-L-cysteine (R00894, EC 6.3.2.2). Catalysed by glutamate---cysteine ligase: AT746_13695.
- trans,trans-Farnesyl diphosphate <=> di-trans,poly-cis-Undecaprenyl diphosphate. trans,trans-Farnesyl diphosphate + 8 Isopentenyl diphosphate <=> di-trans,poly-cis-Undecaprenyl diphosphate + 8 Diphosphate (R06447, EC 2.5.1.31). Catalysed by undecaprenyl diphosphate synthase: AT746_05390.
- trans,trans-Farnesyl diphosphate <=> all-trans-Octaprenyl diphosphate. trans,trans-Farnesyl diphosphate + 5 Isopentenyl diphosphate <=> all-trans-Octaprenyl diphosphate + 5 Diphosphate (R09248, EC 2.5.1.90). Catalysed by octaprenyl-diphosphate synthase: AT746_03730.
- Acyl-carrier protein + Malonyl-CoA <=> Malonyl-[acyl-carrier protein]. Malonyl-CoA + Acyl-carrier protein <=> CoA + Malonyl-[acyl-carrier protein] (R01626, EC 2.3.1.39). Catalysed by [acyl-carrier-protein] S-malonyltransferase: AT746_08955.
- Acetyl-CoA <=> Malonyl-CoA. ATP + Acetyl-CoA + HCO3- <=> ADP + Orthophosphate + Malonyl-CoA (R00742, EC 6.4.1.2). Catalysed by acetyl-CoA carboxylase, biotin carboxylase subunit: AT746_17205; acetyl-CoA carboxylase carboxyl transferase subunit alpha: AT746_05450; acetyl-CoA carboxylase carboxyl transferase subunit beta: AT746_05160; acetyl-CoA carboxylase biotin carboxyl carrier protein: AT746_17200.
- Acetaldehyde <=> Acetate. Acetaldehyde + NAD+ + H2O <=> Acetate + NADH + H+ (R00710, EC 1.2.1.3). Catalysed by aldehyde dehydrogenase (NAD+): AT746_17175.
- Acetate <=> Acetyl-CoA. ATP + Acetate + CoA <=> AMP + Diphosphate + Acetyl-CoA (R00235, EC 6.2.1.1). Catalysed by acetyl-CoA synthetase: AT746_08095.
- Propanoyl-CoA + Acetyl-CoA <=> 2-Methylacetoacetyl-CoA. Propanoyl-CoA + Acetyl-CoA <=> CoA + 2-Methylacetoacetyl-CoA (R00927, EC 2.3.1.16). Catalysed by acetyl-CoA acyltransferase: AT746_06295, fadA.
- cis-beta-D-Glucosyl-2-hydroxycinnamate <=> cis-2-Hydroxycinnamate. cis-beta-D-Glucosyl-2-hydroxycinnamate + H2O <=> cis-2-Hydroxycinnamate + D-Glucose (R04998, EC 3.2.1.21). Catalysed by beta-glucosidase: AT746_17150, AT746_17530, AT746_17535, AT746_17540; beta-glucosidase: AT746_17140.
- Malonyl-CoA <=> Dodecanoyl-[acyl-carrier protein]. Malonyl-CoA + Acetyl-CoA <=> Dodecanoyl-[acyl-carrier protein] (R11671). Catalysed by 3-oxoacyl-[acyl-carrier protein] reductase: fabG (AT746_08960), fabG (AT746_10125), AT746_12875; [acyl-carrier-protein] S-malonyltransferase: AT746_08955.
- L-Aspartate <=> Oxaloacetate. L-Aspartate + 2-Oxoglutarate <=> Oxaloacetate + L-Glutamate (R00355, EC 2.6.1.1). Catalysed by aspartate aminotransferase: AT746_10805.
- Oxaloacetate <=> Phosphoenolpyruvate. ATP + Oxaloacetate <=> ADP + Phosphoenolpyruvate + CO2 (R00341, EC 4.1.1.49). Catalysed by phosphoenolpyruvate carboxykinase (ATP): AT746_18415.
- Pyruvate <=> Phosphoenolpyruvate. ATP + Pyruvate + H2O <=> AMP + Phosphoenolpyruvate + Orthophosphate (R00199, EC 2.7.9.2). Catalysed by pyruvate, water dikinase: AT746_09805.
- Pyruvate <=> Phosphoenolpyruvate. ATP + Pyruvate <=> ADP + Phosphoenolpyruvate (R00200, EC 2.7.1.40). Catalysed by pyruvate kinase: AT746_07965.
- Pyruvate <=> Acetyl-CoA. Pyruvate + CoA + NAD+ <=> Acetyl-CoA + CO2 + NADH + H+ (R00209, EC 1.2.1.104). Catalysed by pyruvate dehydrogenase E1 component: aceE (AT746_16085); dihydrolipoyl dehydrogenase: AT746_16075; pyruvate dehydrogenase E2 component (dihydrolipoyllysine-residue acetyltransferase): AT746_16080.
- 4-Coumarate <=> 4-Hydroxystyrene. 4-Coumarate <=> 4-Hydroxystyrene + CO2 (R02952, EC 4.1.1.102). Catalysed by flavin prenyltransferase: AT746_00705.
- Sinapyl alcohol <=> Syringyl lignin (R03919, EC 1.11.1.21). Catalysed by catalase-peroxidase: AT746_04465, AT746_19515.
- L-Tyrosine <=> 3-(4-Hydroxyphenyl)pyruvate. L-Tyrosine + 2-Oxoglutarate <=> 3-(4-Hydroxyphenyl)pyruvate + L-Glutamate (R00734, EC 2.6.1.1, 2.6.1.9). Catalysed by aspartate aminotransferase: AT746_10805; histidinol-phosphate aminotransferase: AT746_12370.
- Coniferyl alcohol <=> Guaiacyl lignin (R02596, EC 1.11.1.21). Catalysed by catalase-peroxidase: AT746_04465, AT746_19515.
- 4-Coumaryl alcohol <=> p-Hydroxyphenyl lignin (R04007, EC 1.11.1.21). Catalysed by catalase-peroxidase: AT746_04465, AT746_19515.
- Dimethylallyl diphosphate <=> tRNA containing 6-isopentenyladenosine. Dimethylallyl diphosphate + tRNA adenine <=> Diphosphate + tRNA containing 6-isopentenyladenosine (R01122, EC 2.5.1.75). Catalysed by tRNA dimethylallyltransferase: AT746_18325.
- Dimethylallyl diphosphate <=> 1-Hydroxy-2-methyl-2-butenyl 4-diphosphate. Dimethylallyl diphosphate + 2 Oxidized ferredoxin + H2O <=> 1-Hydroxy-2-methyl-2-butenyl 4-diphosphate + 2 Reduced ferredoxin + 2 H+ (R08210, EC 1.17.7.4). Catalysed by 4-hydroxy-3-methylbut-2-en-1-yl diphosphate reductase: ispH.
- Menaquinone <=> Menaquinol. Menaquinone + H+ + NADH <=> Menaquinol + NAD+ (R02964, EC 1.6.5.2). Catalysed by NAD(P)H dehydrogenase (quinone): AT746_09325, AT746_10835.
- Phylloquinol <=> Phylloquinone. Phylloquinone + NADH + H+ <=> Phylloquinol + NAD+ (R03816, EC 1.6.5.2). Catalysed by NAD(P)H dehydrogenase (quinone): AT746_09325, AT746_10835.
- L-Valine <=> 3-Methyl-2-oxobutanoic acid. L-Valine + Pyruvate <=> 3-Methyl-2-oxobutanoic acid + L-Alanine (R01215, EC 2.6.1.66). Catalysed by alanine-synthesizing transaminase: AT746_09975.
- L-Valine <=> 3-Methyl-2-oxobutanoic acid. L-Valine + H2O + NAD+ <=> 3-Methyl-2-oxobutanoic acid + Ammonia + NADH + H+ (R01434, EC 1.4.1.9). Catalysed by leucine dehydrogenase: AT746_05840.
- L-Isoleucine <=> (S)-3-Methyl-2-oxopentanoic acid. L-Isoleucine + NAD+ + H2O <=> (S)-3-Methyl-2-oxopentanoic acid + Ammonia + NADH + H+ (R02196, EC 1.4.1.9). Catalysed by leucine dehydrogenase: AT746_05840.
- 2-Oxoglutarate <=> Succinyl-CoA. 2-Oxoglutarate + CoA + NAD+ <=> Succinyl-CoA + CO2 + NADH + H+ (R08549, EC 1.2.1.105). Catalysed by 2-oxoglutarate dehydrogenase E1 component: AT746_08590; dihydrolipoyl dehydrogenase: AT746_16075; 2-oxoglutarate dehydrogenase E2 component (dihydrolipoamide succinyltransferase): AT746_08595.
- L-Glutamate <=> 2-Oxoglutarate. 2 L-Glutamate + NADP+ <=> L-Glutamine + 2-Oxoglutarate + NADPH + H+ (R00114, EC 1.4.1.13). Catalysed by glutamate synthase (NADPH) large chain: gltB (AT746_03155); glutamate synthase (NADPH) small chain: AT746_03150.
- L-Glutamate <=> L-Glutamyl 5-phosphate. ATP + L-Glutamate <=> ADP + L-Glutamyl 5-phosphate (R00239, EC 2.7.2.11). Catalysed by glutamate 5-kinase: AT746_13840, AT746_19250.
- L-Glutamate <=> N-Acetyl-L-glutamate. Acetyl-CoA + L-Glutamate <=> CoA + N-Acetyl-L-glutamate (R00259, EC 2.3.1.1). Catalysed by argininosuccinate lyase / amino-acid N-acetyltransferase: AT746_17975.
- N-Acetyl-L-glutamate <=> N-Acetyl-L-glutamate 5-phosphate. ATP + N-Acetyl-L-glutamate <=> ADP + N-Acetyl-L-glutamate 5-phosphate (R02649, EC 2.7.2.8). Catalysed by acetylglutamate kinase: AT746_17990.
- Uroporphyrinogen I <=> Coproporphyrinogen I. Uroporphyrinogen I <=> Coproporphyrinogen I + 4 CO2 (R04972, EC 4.1.1.37). Catalysed by uroporphyrinogen decarboxylase: hemE.
- Heme <=> Heme O. Heme + H2O + trans,trans-Farnesyl diphosphate <=> Heme O + Diphosphate (R07411, EC 2.5.1.141). Catalysed by heme o synthase: AT746_15230, AT746_18625.
- Heme O <=> Heme A. Heme O + H2O + 2 Acceptor <=> Heme A + 2 Reduced acceptor (R07412, EC 1.17.99.9). Catalysed by heme a synthase: AT746_18630.
- Heme <=> Biliverdin-IX-delta. Heme + 3 Reduced acceptor + 3 Oxygen <=> Biliverdin-IX-delta + CO + Fe2+ + 3 Acceptor + 3 H2O (R11816, EC 1.14.99.58). Catalysed by heme oxygenase (biliverdin-IX-beta and delta-forming): AT746_02140.
- 3-Phospho-D-glycerate <=> 3-Phospho-D-glyceroyl phosphate. ATP + 3-Phospho-D-glycerate <=> ADP + 3-Phospho-D-glyceroyl phosphate (R01512, EC 2.7.2.3). Catalysed by phosphoglycerate kinase: AT746_15730.
- 3-Phospho-D-glycerate <=> 3-Phosphonooxypyruvate. 3-Phospho-D-glycerate + NAD+ <=> 3-Phosphonooxypyruvate + NADH + H+ (R01513, EC 1.1.1.95). Catalysed by D-3-phosphoglycerate dehydrogenase / 2-oxoglutarate reductase: AT746_15355.
- L-Serine <=> Pyruvate. L-Serine <=> Pyruvate + Ammonia (R00220, EC 4.3.1.17, 4.3.1.19). Catalysed by L-serine dehydratase: AT746_11265; threonine dehydratase: AT746_19335.
- L-Serine <=> O-Phospho-L-serine. O-Phospho-L-serine + H2O <=> L-Serine + Orthophosphate (R00582, EC 3.1.3.3). Catalysed by phosphoserine phosphatase: AT746_02010, AT746_05020.
- O-Phospho-L-serine <=> 3-Phosphonooxypyruvate. O-Phospho-L-serine + 2-Oxoglutarate <=> 3-Phosphonooxypyruvate + L-Glutamate (R04173, EC 2.6.1.52). Catalysed by phosphoserine aminotransferase: AT746_09935.
- L-Cystathionine <=> L-Homocysteine. L-Cystathionine + H2O <=> L-Homocysteine + Ammonia + Pyruvate (R01286, EC 4.4.1.13). Catalysed by cysteine-S-conjugate beta-lyase: AT746_02435.
- 2-Oxo-5-methylthiopentanoic acid <=> Homomethionine. 2-Oxo-5-methylthiopentanoic acid + L-Amino acid <=> Homomethionine + 2-Oxo acid (R08622, EC 2.6.1.-). Catalysed by branched-chain amino acid aminotransferase: AT746_07705, AT746_19325.
- L-Homocysteine <=> L-Methionine. 5-Methyltetrahydropteroyltri-L-glutamate + L-Homocysteine <=> Tetrahydropteroyltri-L-glutamate + L-Methionine (R04405, EC 2.1.1.14). Catalysed by 5-methyltetrahydropteroyltriglutamate--homocysteine methyltransferase: AT746_03335.
- 2-Phospho-D-glycerate <=> Phosphoenolpyruvate. 2-Phospho-D-glycerate <=> Phosphoenolpyruvate + H2O (R00658, EC 4.2.1.11). Catalysed by enolase 1/2/3: eno (AT746_12580).
- 2-Phospho-D-glycerate <=> 3-Phospho-D-glycerate (R01518, EC 5.4.2.12). Catalysed by 2,3-bisphosphoglycerate-independent phosphoglycerate mutase: AT746_18050.
- Ammonia <=> L-Glutamine. L-Glutamine + H2O <=> L-Glutamate + Ammonia (R00256, EC 3.5.1.2, 6.3.5.5). Catalysed by glutaminase: AT746_10200; carbamoyl-phosphate synthase large subunit: carB; carbamoyl-phosphate synthase small subunit: AT746_07845.
- L-Proline <=> (S)-1-Pyrroline-5-carboxylate. L-Proline + NAD+ <=> (S)-1-Pyrroline-5-carboxylate + NADH + H+ (R01248, EC 1.5.1.2). Catalysed by pyrroline-5-carboxylate reductase: AT746_15855.
- L-Proline <=> (S)-1-Pyrroline-5-carboxylate. L-Proline + NADP+ <=> (S)-1-Pyrroline-5-carboxylate + NADPH + H+ (R01251, EC 1.5.1.2). Catalysed by pyrroline-5-carboxylate reductase: AT746_15855.
- L-Proline <=> (S)-1-Pyrroline-5-carboxylate. L-Proline + Quinone <=> (S)-1-Pyrroline-5-carboxylate + Hydroquinone (R01253, EC 1.5.5.2). Catalysed by RHH-type transcriptional regulator, proline utilization regulon repressor / proline dehydrogenase / delta 1-pyrroline-5-carboxylate dehydrogenase: putA (AT746_06995), AT746_15455.
- ATP + Glycerol <=> ADP + sn-Glycerol 3-phosphate (R00847, EC 2.7.1.30). Catalysed by glycerol kinase: AT746_00870.
- Links D-Glyceraldehyde and D-Glycerate. D-Glyceraldehyde + NAD+ + H2O <=> D-Glycerate + NADH + H+ (R01752, EC 1.2.1.3). Catalysed by aldehyde dehydrogenase (NAD+): AT746_17175.
- Links Triacylglycerol and 1,2-Diacyl-sn-glycerol. Triacylglycerol + H2O <=> 1,2-Diacyl-sn-glycerol + Fatty acid (R02250, EC 3.1.1.3). Catalysed by TAG lipase / steryl ester hydrolase / phospholipase A2 / LPA acyltransferase: AT746_06250.
- CDP-diacylglycerol <=> Phosphatidylserine. CDP-diacylglycerol + L-Serine <=> CMP + Phosphatidylserine (R01800, EC 2.7.8.8). Catalysed by CDP-diacylglycerol---serine O-phosphatidyltransferase: AT746_13375.
- Phosphatidylserine <=> Phosphatidylethanolamine. Phosphatidylserine <=> Phosphatidylethanolamine + CO2 (R02055, EC 4.1.1.65). Catalysed by phosphatidylserine decarboxylase: AT746_18080.
- Phosphatidate <=> CDP-diacylglycerol. CTP + Phosphatidate <=> Diphosphate + CDP-diacylglycerol (R01799, EC 2.7.7.41). Catalysed by phosphatidate cytidylyltransferase: AT746_05395.
- Phosphatidate <=> 1-Acyl-sn-glycerol 3-phosphate. Phosphatidate + CoA <=> 1-Acyl-sn-glycerol 3-phosphate + Acyl-CoA (R02241, EC 2.3.1.51). Catalysed by 1-acyl-sn-glycerol-3-phosphate acyltransferase: AT746_01470; TAG lipase / steryl ester hydrolase / phospholipase A2 / LPA acyltransferase: AT746_06250.
- 1,2-Diacyl-sn-glycerol <=> Phosphatidate. ATP + 1,2-Diacyl-sn-glycerol <=> ADP + Phosphatidate (R02240, EC 2.7.1.107). Catalysed by diacylglycerol kinase (ATP): AT746_02260; diacylglycerol kinase (ATP): AT746_15660.
